One subsystem of SRR9206399.asm1 (Gibbons-Lab/2021_microbiome_course_data), a genome-scale metabolic model of an organism or community that the file does not name: 16 reactions and 20 genes.
The model file names no subsystems; reactions are grouped by the subsystem or pathway that their identifiers have in BiGG, VMH, KEGG or MetaCyc, so a group may be only a fragment of its pathway.

reaction | equation | compartment | EC | gene rule | PMID
Oxoglutarate dehydrogenase (dihydrolipoamide S-succinyltransferase) | CoA + S Succinyldihydrolipoamide => Dihydrolipoamide + Succinyl-CoA | cytosol | 2.3.1.61 | k141_11_31 | -
Succinyl-CoA synthetase (ADP-forming) | ATP + CoA + Succinate <=> ADP + Phosphate + Succinyl-CoA | cytosol | 6.2.1.5 | k141_44_94 or (k141_57_151 and k141_57_152) | -
FRD | FADH2 + Fumarate => FAD + Succinate | cytosol | 1.3.5.1 | k141_44_99 | -
Fumarate reductase | Fumarate + Menaquinol 8 => Menaquinone 8 + Succinate | cytosol | - | k141_44_99 | -
Fumarate reductase | 2-Demethylmenaquinol 8 + Fumarate => 2-Demethylmenaquinone 8 + Succinate | cytosol | 1.3.99.1 | k141_44_99 | -
Fumarase | Fumarate + H2O <=> L-Malate | cytosol | 4.2.1.2 | k141_16_380 or k141_72_82 | -
Malate dehydrogenase | L-Malate + NAD+ <=> H+ + NADH + Oxaloacetate | cytosol | 1.1.1.299, 1.1.1.37 | k141_55_239 | -
Citrate synthase | Acetyl-CoA + H2O + Oxaloacetate => Citrate + CoA + H+ | cytosol | 2.3.3.1, 2.3.3.16, 2.3.3.3 | k141_14_135 | -
Aconitate hydratase | Citrate <=> Isocitrate | cytosol | 4.2.1.3 | k141_14_137 or (k141_47_3 and k141_47_4) | -
Aconitase (half-reaction B, Isocitrate hydro-lyase) | Cis-Aconitate + H2O <=> Isocitrate | cytosol | 4.2.1.3 | k141_14_137 | -
Isocitrate dehydrogenase (NADP) | Isocitrate + NADP+ <=> 2-Oxoglutarate + CO2 + NADPH | cytosol | 1.1.1.42 | k141_14_136 | -
2-Oxogluterate dehydrogenase | 2-Oxoglutarate + CoA + NAD+ => CO2 + NADH + Succinyl-CoA | cytosol | 1.2.1.52, 1.2.4.2, 1.8.1.4, 2.3.1.61 | k141_44_97 or k141_77_57 or (k141_11_31 and k141_44_97) | -
MNXR84838 | 2-Oxoglutarate + CoA + 2 Oxidized ferredoxin => CO2 + 2 Reduced ferredoxin + H+ + Succinyl-CoA | cytosol | - | k141_16_239 and k141_16_240 | -
2 oxoglutarate decarboxylase | 2-Oxoglutarate + H+ => CO2 + Succinic semialdehyde | cytosol | 4.1.1.71 | k141_42_13 or k141_79_39 | -
Aconitase (half-reaction A, Citrate hydro-lyase) | Citrate <=> Cis-Aconitate + H2O | cytosol | 4.2.1.3 | k141_14_137 | -
Succinate dehydrogenase | FADH2 + Fumarate => FAD + Succinate | cytosol | 1.3.5.1 | k141_16_90 or k141_44_99 | -

Genes: k141_14_137, k141_47_3, k141_47_4, k141_44_97, k141_77_57, k141_11_31, k141_14_135, k141_44_99, k141_16_380, k141_72_82, k141_14_136, k141_16_239, k141_16_240, k141_55_239, k141_42_13, k141_79_39, k141_16_90, k141_44_94, k141_57_151, k141_57_152

Subsystem: Citric Acid Cycle